Vitamin B2 metabolism in Streptococcus mutans 8ID3
Subsystem of AGORA2 Streptococcus mutans 8ID3, a genome-scale metabolic model of Streptococcus mutans 8ID3, version 2.01. It holds 6 reactions and 12 genes.

- 4 Fe2+ + 4 H+ + O2 → 4 Fe3+ + 2 H2O in the cytosol. Ferroxidase (EC 1.16.3.1), encoded by SMU10_RS06150. MetaNetX MNXR2250.
- ATP + GTP → AMP + Guanosine 3-diphosphate 5-triphosphate + H+ in the cytosol. GTP diphosphokinase (EC 2.7.6.5), encoded by SMU10_RS08075 or (WP_002262356.1 or SMU10_RS02715 or WP_002263645.1 or WP_002263263.1). MetaNetX MNXR69192.
- H2O + NMN → phosphate + N-Ribosylnicotinamide in the cytosol. 5-Nucleotidase (dTMP) (EC 3.1.3.35, 3.1.3.5, 3.1.3.89), encoded by SMU10_RS02555. MetaNetX MNXR15016.
- ATP + Riboflavin → ADP + FMN + H+ in the cytosol. Riboflavin Kinase (EC 2.7.1.26), encoded by 857153.3.788_19_17.peg. KEGG R00549; MetaNetX MNXR103429.
- ATP + FMN + H+ → FAD + Diphosphate in the cytosol. FMN Adenylyltransferase (EC 2.7.7.2), encoded by 857153.3.788_19_17.peg. Rhea 17240; KEGG R00161; MetaNetX MNXR95501.
- FMN + H+ + NADH → Reduced FMN + NAD+ in the cytosol. FMN reductase (EC 1.5.1.29), encoded by WP_002262250.1 or WP_002262026.1 or I6L88_RS09460 or I6L88_RS03975. MetaNetX MNXR69003.

Genes: SMU10_RS06150, 857153.3.788_19_17.peg, WP_002262250.1, WP_002262026.1, I6L88_RS09460, I6L88_RS03975, SMU10_RS08075, WP_002262356.1, SMU10_RS02715, WP_002263645.1, WP_002263263.1, SMU10_RS02555